One subsystem of CP032419 (sDiegoMart/coralme), a genome-scale metabolic model of an organism or community that the file does not name: 7 reactions and 6 genes.
The model file names no subsystems; reactions are grouped by the subsystem or pathway that their identifiers have in BiGG, VMH, KEGG or MetaCyc, so a group may be only a fragment of its pathway.

reaction | equation | compartment | EC | gene rule | PMID
Isocitrate lyase | Isocitrate → Succinate + Glyoxylate | cytosol | 4.1.3.1 | G_PA14_30050 [D3880_12405] | -
Malate synthase | H2O + Acetyl-CoA + Glyoxylate → H+ + CoA + L-Malate | cytosol | 2.3.3.9 | G_PA14_06290 [D3880_01840] | -
Malic enzyme (NAD) | NAD+ + L-Malate → NADH + Pyruvate + CO2 | cytosol | 1.1.1.38, 1.1.1.39, 1.1.1.40 | G_PA14_66680 [D3880_20520] | -
Malic enzyme (NADP) | NADP+ + L-Malate → NADPH + Pyruvate + CO2 | cytosol | 1.1.1.40 | G_PA14_66680 [D3880_20520] | -
Inorganic diphosphatase | H2O + Diphosphate → 2 Phosphate + H+ | cytosol | 3.6.1.1 | G_PA14_11690 [D3880_03255] | -
Phosphoenolpyruvate carboxylase | H2O + CO2 + Phosphoenolpyruvate → Phosphate + H+ + Oxaloacetate | cytosol | 4.1.1.31 | G_PA14_16690 [D3880_06340] | -
Phosphoenolpyruvate carboxykinase | ATP + Oxaloacetate → ADP + CO2 + Phosphoenolpyruvate | cytosol | 4.1.1.49 | G_PA14_68580 [D3880_21135] | -

Subsystem: Anaplerotic Reactions